One subsystem of AGORA2 Escherichia coli 90 2281, a genome-scale metabolic model of Escherichia coli 90 2281, version 2.01: 1139 reactions (part 3 of 5).

448. beta-glucuronidase reaction product export Dihydroxyvoriconazole, periplasmatic
   Dihydroxyvoriconazole [cytosol] → Dihydroxyvoriconazole [periplasm]

449. Dihydroxyvoriconazole diffusion extracellular to periplasm
   Dihydroxyvoriconazole [extracellular space] ⇌ Dihydroxyvoriconazole [periplasm]

450. 2-deoxy-D-ribose diffusion extracellular to periplasm
   2-deoxy-D-ribose [extracellular space] ⇌ 2-deoxy-D-ribose [periplasm]

451. Deoxyribose transport via ABC system, periplasmatic
   ATP [cytosol] + 2-deoxy-D-ribose [periplasm] + H2O [cytosol] → ADP [cytosol] + 2-deoxy-D-ribose [cytosol] + H+ [cytosol] + phosphate [cytosol]

452. Deoxyuridine diffusion extracellular to periplasm
   Deoxyuridine [extracellular space] ⇌ Deoxyuridine [periplasm]

453. deoxyuridine transport in via proton symport, periplasmatic
   Deoxyuridine [periplasm] + H+ [periplasm] → Deoxyuridine [cytosol] + H+ [cytosol]

454. Dextrorphan O-Glucuronide diffusion extracellular to periplasm
   Dextrorphan O-Glucuronide [extracellular space] ⇌ Dextrorphan O-Glucuronide [periplasm]

455. Glucuronate transport in via proton symport Dextrorphan O-Glucuronide, periplasmatic
   Dextrorphan O-Glucuronide [periplasm] + H+ [periplasm] → Dextrorphan O-Glucuronide [cytosol] + H+ [cytosol]

456. beta-glucuronidase reaction product export Dextrorphan, periplasmatic
   Dextrorphan [cytosol] → Dextrorphan [periplasm]

457. Dextrorphan diffusion extracellular to periplasm
   Dextrorphan [extracellular space] ⇌ Dextrorphan [periplasm]

458. Efavirenz Glucuronide diffusion extracellular to periplasm
   Efavirenz Glucuronide [extracellular space] ⇌ Efavirenz Glucuronide [periplasm]

459. Glucuronate transport in via proton symport Efavirenz Glucuronide, periplasmatic
   Efavirenz Glucuronide [periplasm] + H+ [periplasm] → Efavirenz Glucuronide [cytosol] + H+ [cytosol]

460. beta-glucuronidase reaction product export Efavirenz, periplasmatic
   Efavirenz [cytosol] → Efavirenz [periplasm]

461. Efavirenz diffusion extracellular to periplasm
   Efavirenz [extracellular space] ⇌ Efavirenz [periplasm]

462. Eltrombopag Glucuronide (M2) diffusion extracellular to periplasm
   Eltrombopag Glucuronide (M2) [extracellular space] ⇌ Eltrombopag Glucuronide (M2) [periplasm]

463. Glucuronate transport in via proton symport Eltrombopag Glucuronide (M2), periplasmatic
   Eltrombopag Glucuronide (M2) [periplasm] + H+ [periplasm] → Eltrombopag Glucuronide (M2) [cytosol] + H+ [cytosol]

464. Eltrombopag M3 (Glucuronide Conjugate) diffusion extracellular to periplasm
   Eltrombopag M3 (Glucuronide Conjugate) [extracellular space] ⇌ Eltrombopag M3 (Glucuronide Conjugate) [periplasm]

465. Glucuronate transport in via proton symport Eltrombopag M3 (Glucuronide Conjugate), periplasmatic
   Eltrombopag M3 (Glucuronide Conjugate) [periplasm] + H+ [periplasm] → Eltrombopag M3 (Glucuronide Conjugate) [cytosol] + H+ [cytosol]

466. Eltrombopag M4 (Glucuronide Conjugate) diffusion extracellular to periplasm
   Eltrombopag M4 (Glucuronide Conjugate) [extracellular space] ⇌ Eltrombopag M4 (Glucuronide Conjugate) [periplasm]

467. Glucuronate transport in via proton symport Eltrombopag M4 (Glucuronide Conjugate), periplasmatic
   Eltrombopag M4 (Glucuronide Conjugate) [periplasm] + H+ [periplasm] → Eltrombopag M4 (Glucuronide Conjugate) [cytosol] + H+ [cytosol]

468. beta-glucuronidase reaction product export Eltrombopag, periplasmatic
   Eltrombopag [cytosol] → Eltrombopag [periplasm]

469. Eltrombopag diffusion extracellular to periplasm
   Eltrombopag [extracellular space] ⇌ Eltrombopag [periplasm]

470. 17beta-estradiol 3-glucosiduronic acid diffusion extracellular to periplasm
   17beta-estradiol 3-glucosiduronic acid [extracellular space] ⇌ 17beta-estradiol 3-glucosiduronic acid [periplasm]

471. Glucuronate transport in via proton symport estradiol-17-glucuronide, periplasmatic
   17beta-estradiol 3-glucosiduronic acid [periplasm] + H+ [periplasm] → 17beta-estradiol 3-glucosiduronic acid [cytosol] + H+ [cytosol]

472. beta-glucuronidase reaction product export estradiol, periplasmatic
   Estradiol c [cytosol] → Estradiol c [periplasm]

473. estradiol diffusion extracellular to periplasm
   Estradiol c [extracellular space] ⇌ Estradiol c [periplasm]

474. 16-Glucuronide-estriol diffusion extracellular to periplasm
   16-Glucuronide-estriol [extracellular space] ⇌ 16-Glucuronide-estriol [periplasm]

475. Glucuronate transport in via proton symport estriol-16-glucuronide, periplasmatic
   16-Glucuronide-estriol [periplasm] + H+ [periplasm] → 16-Glucuronide-estriol [cytosol] + H+ [cytosol]

476. beta-glucuronidase reaction product export estriol, periplasmatic
   Estriol c [cytosol] → Estriol c [periplasm]

477. estriol diffusion extracellular to periplasm
   Estriol c [extracellular space] ⇌ Estriol c [periplasm]

478. estrone 3-glucosiduronic acid diffusion extracellular to periplasm
   estrone 3-glucosiduronic acid [extracellular space] ⇌ estrone 3-glucosiduronic acid [periplasm]

479. Glucuronate transport in via proton symport Estrone-3-glucuronide, periplasmatic
   estrone 3-glucosiduronic acid [periplasm] + H+ [periplasm] → estrone 3-glucosiduronic acid [cytosol] + H+ [cytosol]

480. estrone diffusion extracellular to periplasm
   Estrone cytosol [extracellular space] ⇌ Estrone cytosol [periplasm]

481. beta-glucuronidase reaction product export estrone, periplasmatic
   Estrone cytosol [cytosol] → Estrone cytosol [periplasm]

482. etha[c] diffusion extracellular to periplasm
   Ethanolamine [extracellular space] ⇌ Ethanolamine [periplasm]

483. Ethanolamine transport in via proton symport, periplasmatic
   Ethanolamine [periplasm] + H+ [periplasm] → Ethanolamine [cytosol] + H+ [cytosol]

484. ethanesulfonate diffusion extracellular to periplasm
   ethanesulfonate [extracellular space] ⇌ ethanesulfonate [periplasm]

485. ethanesulfonate transport via ABC system, periplasmatic
   ATP [cytosol] + ethanesulfonate [periplasm] + H2O [cytosol] → ADP [cytosol] + ethanesulfonate [cytosol] + H+ [cytosol] + phosphate [cytosol]

486. ethanol diffusion extracellular to periplasm
   Ethanol [extracellular space] ⇌ Ethanol [periplasm]

487. ethanol reversible transport via proton symport, periplasmatic
   Ethanol [periplasm] + H+ [periplasm] ⇌ Ethanol [cytosol] + H+ [cytosol]

488. Ezetimibe Glucuronide diffusion extracellular to periplasm
   Ezetimibe Glucuronide [extracellular space] ⇌ Ezetimibe Glucuronide [periplasm]

489. Glucuronate transport in via proton symport Ezetimibe Glucuronide, periplasmatic
   Ezetimibe Glucuronide [periplasm] + H+ [periplasm] → Ezetimibe Glucuronide [cytosol] + H+ [cytosol]

490. beta-glucuronidase reaction product export Ezetimibe, periplasmatic
   Ezetimibe [cytosol] → Ezetimibe [periplasm]

491. Ezetimibe diffusion extracellular to periplasm
   Ezetimibe [extracellular space] ⇌ Ezetimibe [periplasm]

492. formaldehyde diffusion extracellular to periplasm
   formaldehyde [extracellular space] ⇌ formaldehyde [periplasm]

493. Free Diffusion, periplasmatic
   formaldehyde [periplasm] ⇌ formaldehyde [cytosol]

494. 5-Fluorocytosine diffusion extracellular to periplasm
   5-Fluorocytosine [extracellular space] ⇌ 5-Fluorocytosine [periplasm]

495. 5-fluorocytosine transport via Faciliated Diffusion, periplasmatic
   5-Fluorocytosine [periplasm] ⇌ 5-Fluorocytosine [cytosol]

496. Fe2+ diffusion extracellular to periplasm
   Fe2+ [extracellular space] ⇌ Fe2+ [periplasm]

497. iron (II) transport via ABC system, periplasmatic
   ATP [cytosol] + Fe2+ [periplasm] + H2O [cytosol] → ADP [cytosol] + Fe2+ [cytosol] + H+ [cytosol] + phosphate [cytosol]

498. Fe3+ diffusion extracellular to periplasm
   Fe3+ [extracellular space] ⇌ Fe3+ [periplasm]

499. iron (III) transport via ABC system, periplasmatic, EC 3.6.3.30
   ATP [cytosol] + Fe3+ [periplasm] + H2O [cytosol] → ADP [cytosol] + Fe3+ [cytosol] + H+ [cytosol] + phosphate [cytosol]

500. iron III transport, periplasmatic
   Fe3+ [periplasm] → Fe3+ [cytosol]

501. Ferrichrome diffusion extracellular to periplasm
   Ferrichrome [extracellular space] ⇌ Ferrichrome [periplasm]

502. Ferrichrome transport via ABC module, periplasmatic, EC 3.6.3.34
   ATP [cytosol] + Ferrichrome [periplasm] + H2O [cytosol] → ADP [cytosol] + Ferrichrome [cytosol] + H+ [cytosol] + phosphate [cytosol]

503. Folate secretion, periplasmatic
   Folate [cytosol] → Folate [periplasm]

504. Folate diffusion extracellular to periplasm
   Folate [extracellular space] ⇌ Folate [periplasm]

505. Formate diffusion extracellular to periplasm
   Formate [extracellular space] ⇌ Formate [periplasm]

506. formate transport in via proton symport, periplasmatic
   Formate [periplasm] + H+ [periplasm] ⇌ Formate [cytosol] + H+ [cytosol]

507. D-Fructuronate diffusion extracellular to periplasm
   D-Fructuronate [extracellular space] ⇌ D-Fructuronate [periplasm]

508. D-fructuronate transport via proton symport, reversible, periplasmatic
   D-Fructuronate [periplasm] + H+ [periplasm] ⇌ D-Fructuronate [cytosol] + H+ [cytosol]

509. D-Fructose diffusion extracellular to periplasm
   D-Fructose [extracellular space] ⇌ D-Fructose [periplasm]

510. D-fructose transport via PEP:Pyr PTS, periplasmatic
   D-Fructose [periplasm] + Phosphoenolpyruvate [cytosol] → D-Fructose 1-phosphate [cytosol] + Pyruvate [cytosol]

511. L-Fucose 1-phosphate diffusion extracellular to periplasm
   L-Fucose 1-phosphate [extracellular space] ⇌ L-Fucose 1-phosphate [periplasm]

512. Fucose 1-phosphate transport via phosphate antiport, periplasmatic
   L-Fucose 1-phosphate [periplasm] + 2 phosphate [cytosol] ⇌ L-Fucose 1-phosphate [cytosol] + 2 phosphate [periplasm]

513. Fumarate diffusion extracellular to periplasm
   Fumarate [extracellular space] ⇌ Fumarate [periplasm]

514. Fumarate transport via proton symport (2 H), periplasmatic
   Fumarate [periplasm] + 2 H+ [periplasm] → Fumarate [cytosol] + 2 H+ [cytosol]

515. Fumarate transport via diffusion, periplasmatic
   Fumarate [cytosol] ⇌ Fumarate [periplasm]

516. fumarate irreversible transport via symport, periplasmatic
   Fumarate [periplasm] + H+ [periplasm] → Fumarate [cytosol] + H+ [cytosol]

517. fluvstatin-glucuronide diffusion extracellular to periplasm
   fluvstatin-glucuronide [extracellular space] ⇌ fluvstatin-glucuronide [periplasm]

518. Glucuronate transport in via proton symport fluvstatin-glucuronide, periplasmatic
   fluvstatin-glucuronide [periplasm] + H+ [periplasm] → fluvstatin-glucuronide [cytosol] + H+ [cytosol]

519. des-isopropyl-dihydro-fluvastatin-tetranor-glucuronide diffusion extracellular to periplasm
   des-isopropyl-dihydro-fluvastatin-tetranor-glucuronide [extracellular space] ⇌ des-isopropyl-dihydro-fluvastatin-tetranor-glucuronide [periplasm]

520. Glucuronate transport in via proton symport des-isopropyl-dihydro-fluvastatin-tetranor-glucuronide, periplasmatic
   des-isopropyl-dihydro-fluvastatin-tetranor-glucuronide [periplasm] + H+ [periplasm] → des-isopropyl-dihydro-fluvastatin-tetranor-glucuronide [cytosol] + H+ [cytosol]

521. beta-glucuronidase reaction product export des-isopropyl-dihydro-fluvastatin-tetranor, periplasmatic
   des-isopropyl-dihydro-fluvastatin-tetranor [cytosol] → des-isopropyl-dihydro-fluvastatin-tetranor [periplasm]

522. des-isopropyl-dihydro-fluvastatin-tetranor diffusion extracellular to periplasm
   des-isopropyl-dihydro-fluvastatin-tetranor [extracellular space] ⇌ des-isopropyl-dihydro-fluvastatin-tetranor [periplasm]

523. beta-glucuronidase reaction product export fluvastatin, periplasmatic
   fluvastatin [cytosol] → fluvastatin [periplasm]

524. fluvastatin diffusion extracellular to periplasm
   fluvastatin [extracellular space] ⇌ fluvastatin [periplasm]

525. D-Glucose 6-phosphate diffusion extracellular to periplasm
   D-Glucose 6-phosphate [extracellular space] ⇌ D-Glucose 6-phosphate [periplasm]

526. Glucose-6-phosphate transport via phosphate antiport, periplasmatic
   D-Glucose 6-phosphate [periplasm] + 2 phosphate [cytosol] → D-Glucose 6-phosphate [cytosol] + 2 phosphate [periplasm]

527. D-Galactonate diffusion extracellular to periplasm
   D-Galactonate [extracellular space] ⇌ D-Galactonate [periplasm]

528. D-galactonate transport via proton symport, reversible, periplasmatic
   D-Galactonate [periplasm] + H+ [periplasm] ⇌ D-Galactonate [cytosol] + H+ [cytosol]

529. D-Galactarate diffusion extracellular to periplasm
   D-Galactarate [extracellular space] ⇌ D-Galactarate [periplasm]

530. galactarate transport in via proton symport, periplasmatic
   D-Galactarate [periplasm] + H+ [periplasm] ⇌ D-Galactarate [cytosol] + H+ [cytosol]

531. galactitol diffusion extracellular to periplasm
   galactitol [extracellular space] ⇌ galactitol [periplasm]

532. Galactitol transport via PEP:Pyr PTS, periplasmatic
   galactitol [periplasm] + Phosphoenolpyruvate [cytosol] → Galactitol 1-phosphate [cytosol] + Pyruvate [cytosol]

533. galacturonate transport in via proton symport, periplasmatic
   D-Galacturonate [cytosol] + H+ [cytosol] ⇌ D-Galacturonate [periplasm] + H+ [periplasm]

534. D-Galacturonate diffusion extracellular to periplasm
   D-Galacturonate [extracellular space] ⇌ D-Galacturonate [periplasm]

535. D-Galactose diffusion extracellular to periplasm
   D-Galactose [extracellular space] ⇌ D-Galactose [periplasm]

536. D-galactose transport via ABC system, periplasmatic, EC 3.6.3.17
   ATP [cytosol] + D-Galactose [periplasm] + H2O [cytosol] → ADP [cytosol] + D-Galactose [cytosol] + H+ [cytosol] + phosphate [cytosol]

537. Galactose Transport (Uniport), periplasmatic
   D-Galactose [periplasm] ⇌ D-Galactose [cytosol]

538. D-Galactose Transport via Proton Symport, periplasmatic
   D-Galactose [periplasm] + 2 H+ [periplasm] → D-Galactose [cytosol] + 2 H+ [cytosol]

539. D-Glucosamine diffusion extracellular to periplasm
   D-Glucosamine [extracellular space] ⇌ D-Glucosamine [periplasm]

540. D-glucosamine transport via PEP:Pyr PTS, periplasmatic
   D-Glucosamine [periplasm] + Phosphoenolpyruvate [cytosol] → D-Glucosamine 6-phosphate [cytosol] + Pyruvate [cytosol]

541. gamma-butyrobetaine transport, periplasmatic
   gamma-butyrobetaine [cytosol] → gamma-butyrobetaine [periplasm]

542. Glycocholate diffusion extracellular to periplasm
   glycocholate [extracellular space] ⇌ glycocholate [periplasm]

543. glucuronide-conjugate of 3-methoxy-acetaminophen diffusion extracellular to periplasm
   glucuronide-conjugate of 3-methoxy-acetaminophen [extracellular space] ⇌ glucuronide-conjugate of 3-methoxy-acetaminophen [periplasm]

544. Glucuronate transport in via proton symport glucuronide-conjugate of 3-methoxy-acetaminophen, periplasmatic
   glucuronide-conjugate of 3-methoxy-acetaminophen [periplasm] + H+ [periplasm] → glucuronide-conjugate of 3-methoxy-acetaminophen [cytosol] + H+ [cytosol]

545. D-gluconate diffusion extracellular to periplasm
   D-gluconate [extracellular space] ⇌ D-gluconate [periplasm]

546. D-gluconate transport via proton symport, reversible, periplasmatic
   D-gluconate [periplasm] + H+ [periplasm] ⇌ D-gluconate [cytosol] + H+ [cytosol]

547. D-glucarate(2-) diffusion extracellular to periplasm
   D-glucarate(2-) [extracellular space] ⇌ D-glucarate(2-) [periplasm]

548. glucarate transport in via proton symport, periplasmatic
   D-glucarate(2-) [periplasm] + H+ [periplasm] ⇌ D-glucarate(2-) [cytosol] + H+ [cytosol]

549. D-glucuronate diffusion extracellular to periplasm
   D-glucuronate [extracellular space] ⇌ D-glucuronate [periplasm]

550. glucuronate transport in via proton symport, periplasmatic
   D-glucuronate [periplasm] + H+ [periplasm] ⇌ D-glucuronate [cytosol] + H+ [cytosol]

551. D-glucose diffusion extracellular to periplasm
   D-glucose [extracellular space] ⇌ D-glucose [periplasm]

552. D-glucose transport via ABC system, periplasmatic, EC 3.6.3.17
   ATP [cytosol] + D-glucose [periplasm] + H2O [cytosol] → ADP [cytosol] + D-glucose [cytosol] + H+ [cytosol] + phosphate [cytosol]

553. D-glucose transport via PEP:Pyr PTS, periplasmatic
   D-glucose [periplasm] + Phosphoenolpyruvate [cytosol] → D-Glucose 6-phosphate [cytosol] + Pyruvate [cytosol]

554. L-glutamine diffusion extracellular to periplasm
   L-glutamine [extracellular space] ⇌ L-glutamine [periplasm]

555. L-glutamine transport via ABC system, periplasmatic, EC 3.6.3.21
   ATP [cytosol] + L-glutamine [periplasm] + H2O [cytosol] → ADP [cytosol] + L-glutamine [cytosol] + H+ [cytosol] + phosphate [cytosol]

556. L-glutamine reversible transport via proton symport, periplasmatic
   L-glutamine [periplasm] + H+ [periplasm] ⇌ L-glutamine [cytosol] + H+ [cytosol]

557. Galantamine Glucuronide diffusion extracellular to periplasm
   Galantamine Glucuronide [extracellular space] ⇌ Galantamine Glucuronide [periplasm]

558. Glucuronate transport in via proton symport Galantamine Glucuronide, periplasmatic
   Galantamine Glucuronide [periplasm] + H+ [periplasm] → Galantamine Glucuronide [cytosol] + H+ [cytosol]

559. beta-glucuronidase reaction product export Galantamine, periplasmatic
   Galantamine [cytosol] → Galantamine [periplasm]

560. Galantamine diffusion extracellular to periplasm
   Galantamine [extracellular space] ⇌ Galantamine [periplasm]

561. L-glutamate diffusion extracellular to periplasm
   L-glutamate [extracellular space] ⇌ L-glutamate [periplasm]

562. L-glutamate transport via ABC system, periplasmatic, EC 3.6.3.21
   ATP [cytosol] + L-glutamate [periplasm] + H2O [cytosol] → ADP [cytosol] + L-glutamate [cytosol] + H+ [cytosol] + phosphate [cytosol]

563. L-glutamate transport in via proton symport, periplasmatic
   L-glutamate [periplasm] + H+ [periplasm] → L-glutamate [cytosol] + H+ [cytosol]

564. Major Facilitator (Mfs) Tcdb:2.A.18.6.3, periplasmatic
   L-glutamate [periplasm] + Sodium [periplasm] → L-glutamate [cytosol] + Sodium [cytosol]

565. Glycyl-L-asparagine diffusion extracellular to periplasm
   Glycyl-L-asparagine [extracellular space] ⇌ Glycyl-L-asparagine [periplasm]

566. Glycyl-L-asparagine transport via ABC system, periplasmatic
   ATP [cytosol] + Glycyl-L-asparagine [periplasm] + H2O [cytosol] → ADP [cytosol] + Glycyl-L-asparagine [cytosol] + H+ [cytosol] + phosphate [cytosol]

567. Glycyl-L-aspartate diffusion extracellular to periplasm
   Glycyl-L-aspartate [extracellular space] ⇌ Glycyl-L-aspartate [periplasm]

568. Glycyl-L-aspartate transport via ABC system, periplasmatic
   ATP [cytosol] + Glycyl-L-aspartate [periplasm] + H2O [cytosol] → ADP [cytosol] + Glycyl-L-aspartate [cytosol] + H+ [cytosol] + phosphate [cytosol]

569. glycine betaine diffusion extracellular to periplasm
   glycine betaine [extracellular space] ⇌ glycine betaine [periplasm]

570. Glycine betaine transport via ABC system, periplasmatic
   ATP [cytosol] + glycine betaine [periplasm] + H2O [cytosol] → ADP [cytosol] + glycine betaine [cytosol] + H+ [cytosol] + phosphate [cytosol]

571. Glycine betaine transport via proton symport, reversible, periplasmatic
   glycine betaine [periplasm] + H+ [periplasm] ⇌ glycine betaine [cytosol] + H+ [cytosol]

572. Glycerol 3-phosphate diffusion extracellular to periplasm
   Glycerol 3-phosphate [extracellular space] ⇌ Glycerol 3-phosphate [periplasm]

573. sn-Glycerol 3-phosphate transport via ABC system, periplasmatic, EC 3.6.3.20
   ATP [cytosol] + Glycerol 3-phosphate [periplasm] + H2O [cytosol] → ADP [cytosol] + Glycerol 3-phosphate [cytosol] + H+ [cytosol] + phosphate [cytosol]

574. glycerol-3-phosphate transport in via proton symport irreversible, periplasmatic
   Glycerol 3-phosphate [periplasm] + H+ [periplasm] → Glycerol 3-phosphate [cytosol] + H+ [cytosol]

575. Gly-Cys diffusion extracellular to periplasm
   Gly-Cys [extracellular space] ⇌ Gly-Cys [periplasm]

576. Gly-Cys ABC transporter, periplasmatic
   ATP [cytosol] + Gly-Cys [periplasm] + H2O [cytosol] → ADP [cytosol] + Gly-Cys [cytosol] + H+ [cytosol] + phosphate [cytosol]

577. Glycerol diffusion extracellular to periplasm
   Glycerol [extracellular space] ⇌ Glycerol [periplasm]

578. Glycerol Transport via Channel, periplasmatic
   Glycerol [cytosol] ⇌ Glycerol [periplasm]

579. Glycyl-L-glutamine diffusion extracellular to periplasm
   Glycyl-L-glutamine [extracellular space] ⇌ Glycyl-L-glutamine [periplasm]

580. Glycyl-L-glutamine transport via ABC system, periplasmatic
   ATP [cytosol] + Glycyl-L-glutamine [periplasm] + H2O [cytosol] → ADP [cytosol] + Glycyl-L-glutamine [cytosol] + H+ [cytosol] + phosphate [cytosol]

581. Glycyl-L-glutamate diffusion extracellular to periplasm
   Glycyl-L-glutamate [extracellular space] ⇌ Glycyl-L-glutamate [periplasm]

582. Glycyl-L-glutamate transport via ABC system, periplasmatic
   ATP [cytosol] + Glycyl-L-glutamate [periplasm] + H2O [cytosol] → ADP [cytosol] + Glycyl-L-glutamate [cytosol] + H+ [cytosol] + phosphate [cytosol]

583. Glycylleucine diffusion extracellular to periplasm
   Glycylleucine [extracellular space] ⇌ Glycylleucine [periplasm]

584. Transport of Glycylleucine by the Apical Pept1 Amino Acid Transporters, periplasmatic
   Glycylleucine [periplasm] + H+ [periplasm] → Glycylleucine [cytosol] + H+ [cytosol]

585. Glycyl-L-methionine diffusion extracellular to periplasm
   Glycyl-L-methionine [extracellular space] ⇌ Glycyl-L-methionine [periplasm]

586. Glycyl-L-methionine transport via ABC system, periplasmatic
   ATP [cytosol] + Glycyl-L-methionine [periplasm] + H2O [cytosol] → ADP [cytosol] + Glycyl-L-methionine [cytosol] + H+ [cytosol] + phosphate [cytosol]

587. Glycylphenylalanine diffusion extracellular to periplasm
   Glycylphenylalanine [extracellular space] ⇌ Glycylphenylalanine [periplasm]

588. Glycyl-L-phenylalanine transport via ABC system, periplasmatic
   ATP [cytosol] + Glycylphenylalanine [periplasm] + H2O [cytosol] → ADP [cytosol] + Glycylphenylalanine [cytosol] + H+ [cytosol] + phosphate [cytosol]

589. Glycylproline diffusion extracellular to periplasm
   Glycylproline [extracellular space] ⇌ Glycylproline [periplasm]

590. Glycyl-L-proline transport via ABC system, periplasmatic
   ATP [cytosol] + Glycylproline [periplasm] + H2O [cytosol] → ADP [cytosol] + Glycylproline [cytosol] + H+ [cytosol] + phosphate [cytosol]

591. Glycyl-L-tyrosine diffusion extracellular to periplasm
   Glycyl-L-tyrosine [extracellular space] ⇌ Glycyl-L-tyrosine [periplasm]

592. Glycyl-L-tyrosine transport via ABC system, periplasmatic
   ATP [cytosol] + Glycyl-L-tyrosine [periplasm] + H2O [cytosol] → ADP [cytosol] + Glycyl-L-tyrosine [cytosol] + H+ [cytosol] + phosphate [cytosol]

593. Glycine diffusion extracellular to periplasm
   Glycine [extracellular space] ⇌ Glycine [periplasm]

594. Glycine Reversible Transport via Proton Symport, periplasmatic
   Glycine [periplasm] + H+ [periplasm] ⇌ Glycine [cytosol] + H+ [cytosol]

595. Gemfibrozil 1-O-Beta-Glucuronide diffusion extracellular to periplasm
   Gemfibrozil 1-O-Beta-Glucuronide [extracellular space] ⇌ Gemfibrozil 1-O-Beta-Glucuronide [periplasm]

596. Glucuronate transport in via proton symport Gemfibrozil 1-O-Beta-Glucuronide, periplasmatic
   Gemfibrozil 1-O-Beta-Glucuronide [periplasm] + H+ [periplasm] → Gemfibrozil 1-O-Beta-Glucuronide [cytosol] + H+ [cytosol]

597. M3 Glucuronide diffusion extracellular to periplasm
   M3 Glucuronide [extracellular space] ⇌ M3 Glucuronide [periplasm]

598. Glucuronate transport in via proton symport M3 Glucuronide, periplasmatic
   M3 Glucuronide [periplasm] + H+ [periplasm] → M3 Glucuronide [cytosol] + H+ [cytosol]

599. beta-glucuronidase reaction product export Gemfibrozil M3 (Benzoic Acid Metabolite), periplasmatic
   Gemfibrozil M3 (Benzoic Acid Metabolite) [cytosol] → Gemfibrozil M3 (Benzoic Acid Metabolite) [periplasm]

600. Gemfibrozil M3 (Benzoic Acid Metabolite) diffusion extracellular to periplasm
   Gemfibrozil M3 (Benzoic Acid Metabolite) [extracellular space] ⇌ Gemfibrozil M3 (Benzoic Acid Metabolite) [periplasm]

601. M2 Glucuronide diffusion extracellular to periplasm
   M2 Glucuronide [extracellular space] ⇌ M2 Glucuronide [periplasm]

602. Glucuronate transport in via proton symport M2 Glucuronide, periplasmatic
   M2 Glucuronide [periplasm] + H+ [periplasm] → M2 Glucuronide [cytosol] + H+ [cytosol]

603. beta-glucuronidase reaction product export Gemfibrozil M2 (Benzyl Alcohol Metabolite), periplasmatic
   Gemfibrozil M2 (Benzyl Alcohol Metabolite) [cytosol] → Gemfibrozil M2 (Benzyl Alcohol Metabolite) [periplasm]

604. Gemfibrozil M2 (Benzyl Alcohol Metabolite) diffusion extracellular to periplasm
   Gemfibrozil M2 (Benzyl Alcohol Metabolite) [extracellular space] ⇌ Gemfibrozil M2 (Benzyl Alcohol Metabolite) [periplasm]

605. M1 Glucuronide diffusion extracellular to periplasm
   M1 Glucuronide [extracellular space] ⇌ M1 Glucuronide [periplasm]

606. Glucuronate transport in via proton symport M1 Glucuronide, periplasmatic
   M1 Glucuronide [periplasm] + H+ [periplasm] → M1 Glucuronide [cytosol] + H+ [cytosol]

607. beta-glucuronidase reaction product export Gemfibrozil M1 (4-Ring Hydroxylated Metabolite), periplasmatic
   Gemfibrozil M1 (4-Ring Hydroxylated Metabolite) [cytosol] → Gemfibrozil M1 (4-Ring Hydroxylated Metabolite) [periplasm]

608. Gemfibrozil M1 (4-Ring Hydroxylated Metabolite) diffusion extracellular to periplasm
   Gemfibrozil M1 (4-Ring Hydroxylated Metabolite) [extracellular space] ⇌ Gemfibrozil M1 (4-Ring Hydroxylated Metabolite) [periplasm]

609. beta-glucuronidase reaction product export Gemfibrozil, periplasmatic
   Gemfibrozil [cytosol] → Gemfibrozil [periplasm]

610. Gemfibrozil diffusion extracellular to periplasm
   Gemfibrozil [extracellular space] ⇌ Gemfibrozil [periplasm]

611. Guanosine diffusion extracellular to periplasm
   Guanosine [extracellular space] ⇌ Guanosine [periplasm]

612. Guanosine Transport in via Proton Symport Reversible, periplasmatic
   Guanosine [periplasm] + H+ [periplasm] ⇌ Guanosine [cytosol] + H+ [cytosol]

613. glucuronide-thiomethyl-acetaminophen conjugate diffusion extracellular to periplasm
   glucuronide-thiomethyl-acetaminophen conjugate [extracellular space] ⇌ glucuronide-thiomethyl-acetaminophen conjugate [periplasm]

614. Glucuronate transport in via proton symport glucuronide-thiomethyl-acetaminophen conjugate, periplasmatic
   glucuronide-thiomethyl-acetaminophen conjugate [periplasm] + H+ [periplasm] → glucuronide-thiomethyl-acetaminophen conjugate [cytosol] + H+ [cytosol]

615. Water diffusion extracellular to periplasm
   H2O [extracellular space] ⇌ H2O [periplasm]

616. H2O Transport via Diffusion, periplasmatic
   H2O [periplasm] ⇌ H2O [cytosol]

617. hydrogen transport, periplasmatic
   Hydrogen [cytosol] ⇌ Hydrogen [periplasm]

618. Hydrogen diffusion extracellular to periplasm
   Hydrogen [extracellular space] ⇌ Hydrogen [periplasm]

619. Hexadecanoate (n-C16:0) diffusion extracellular to periplasm
   Hexadecanoate (n-C16:0) [extracellular space] ⇌ Hexadecanoate (n-C16:0) [periplasm]

620. Hexadecanoate transport via proton symport, periplasmatic
   H+ [periplasm] + Hexadecanoate (n-C16:0) [periplasm] → H+ [cytosol] + Hexadecanoate (n-C16:0) [cytosol]

621. hexanesulfonate diffusion extracellular to periplasm
   hexanesulfonate [extracellular space] ⇌ hexanesulfonate [periplasm]

622. hexanesulfonate transport via ABC system, periplasmatic
   ATP [cytosol] + H2O [cytosol] + hexanesulfonate [periplasm] → ADP [cytosol] + H+ [cytosol] + hexanesulfonate [cytosol] + phosphate [cytosol]

623. Mercury (Hg+2) ABC transporter, periplasmatic
   ATP [cytosol] + H2O [cytosol] + Hg2+ [cytosol] → ADP [cytosol] + H+ [cytosol] + Hg2+ [periplasm] + phosphate [cytosol]

624. Hg2+ diffusion extracellular to periplasm
   Hg2+ [extracellular space] ⇌ Hg2+ [periplasm]

625. L-histidine diffusion extracellular to periplasm
   L-histidine [extracellular space] ⇌ L-histidine [periplasm]

626. Transport of L-Histidine by Y+ Transporter, periplasmatic
   L-histidine [cytosol] ⇌ L-histidine [periplasm]

627. L-histidine transport via ABC system, periplasmatic, EC 3.6.3.21
   ATP [cytosol] + H2O [cytosol] + L-histidine [periplasm] → ADP [cytosol] + H+ [cytosol] + L-histidine [cytosol] + phosphate [cytosol]

628. L histidine transport in via proton symport, periplasmatic
   H+ [periplasm] + L-histidine [periplasm] → H+ [cytosol] + L-histidine [cytosol]

629. Hesperetin 3,7-Diglucuronide diffusion extracellular to periplasm
   Hesperetin 3,7-Diglucuronide [extracellular space] ⇌ Hesperetin 3,7-Diglucuronide [periplasm]

630. Glucuronate transport in via proton symport Hesperetin 3 7-Diglucuronide, periplasmatic
   H+ [periplasm] + Hesperetin 3,7-Diglucuronide [periplasm] → H+ [cytosol] + Hesperetin 3,7-Diglucuronide [cytosol]

631. Hesperetin 3-O-Glucuronide 7-Sulfate diffusion extracellular to periplasm
   Hesperetin 3-O-Glucuronide 7-Sulfate [extracellular space] ⇌ Hesperetin 3-O-Glucuronide 7-Sulfate [periplasm]

632. Glucuronate transport in via proton symport Hesperetin 3-O-Glucuronide 7-Sulfate, periplasmatic
   H+ [periplasm] + Hesperetin 3-O-Glucuronide 7-Sulfate [periplasm] → H+ [cytosol] + Hesperetin 3-O-Glucuronide 7-Sulfate [cytosol]

633. Hesperetin 3-O-Glucuronide (Aglycone Of Hesperidin) diffusion extracellular to periplasm
   Hesperetin 3-O-Glucuronide (Aglycone Of Hesperidin) [extracellular space] ⇌ Hesperetin 3-O-Glucuronide (Aglycone Of Hesperidin) [periplasm]

634. Glucuronate transport in via proton symport Hesperetin 3-O-Glucuronide (Aglycone Of Hesperidin), periplasmatic
   H+ [periplasm] + Hesperetin 3-O-Glucuronide (Aglycone Of Hesperidin) [periplasm] → H+ [cytosol] + Hesperetin 3-O-Glucuronide (Aglycone Of Hesperidin) [cytosol]

635. beta-glucuronidase reaction product export Hesperetin 3-O-Glucuronide (Aglycone Of Hesperidin), periplasmatic
   Hesperetin 3-O-Glucuronide (Aglycone Of Hesperidin) [cytosol] → Hesperetin 3-O-Glucuronide (Aglycone Of Hesperidin) [periplasm]

636. beta-glucuronidase reaction product export Hesperetin 3-O-Sulfate, periplasmatic
   Hesperetin 3-O-Sulfate [cytosol] → Hesperetin 3-O-Sulfate [periplasm]

637. Hesperetin 3-O-Sulfate diffusion extracellular to periplasm
   Hesperetin 3-O-Sulfate [extracellular space] ⇌ Hesperetin 3-O-Sulfate [periplasm]

638. Hesperetin 7-O-Glucuronide 3-Sulfate diffusion extracellular to periplasm
   Hesperetin 7-O-Glucuronide 3-Sulfate [extracellular space] ⇌ Hesperetin 7-O-Glucuronide 3-Sulfate [periplasm]

639. Glucuronate transport in via proton symport Hesperetin 7-O-Glucuronide 3-Sulfate, periplasmatic
   H+ [periplasm] + Hesperetin 7-O-Glucuronide 3-Sulfate [periplasm] → H+ [cytosol] + Hesperetin 7-O-Glucuronide 3-Sulfate [cytosol]

640. Hesperetin 7-O-Glucuronide (Aglycone Of Hesperidin) diffusion extracellular to periplasm
   Hesperetin 7-O-Glucuronide (Aglycone Of Hesperidin) [extracellular space] ⇌ Hesperetin 7-O-Glucuronide (Aglycone Of Hesperidin) [periplasm]

641. Glucuronate transport in via proton symport Hesperetin 7-O-Glucuronide (Aglycone Of Hesperidin), periplasmatic
   H+ [periplasm] + Hesperetin 7-O-Glucuronide (Aglycone Of Hesperidin) [periplasm] → H+ [cytosol] + Hesperetin 7-O-Glucuronide (Aglycone Of Hesperidin) [cytosol]

642. beta-glucuronidase reaction product export Hesperetin 7-O-Glucuronide (Aglycone Of Hesperidin), periplasmatic
   Hesperetin 7-O-Glucuronide (Aglycone Of Hesperidin) [cytosol] → Hesperetin 7-O-Glucuronide (Aglycone Of Hesperidin) [periplasm]

643. beta-glucuronidase reaction product export Hesperetin 7-O-Sulfate, periplasmatic
   Hesperetin 7-O-Sulfate [cytosol] → Hesperetin 7-O-Sulfate [periplasm]

644. Hesperetin 7-O-Sulfate diffusion extracellular to periplasm
   Hesperetin 7-O-Sulfate [extracellular space] ⇌ Hesperetin 7-O-Sulfate [periplasm]

645. beta-glucuronidase reaction product export Hesperetin, periplasmatic
   Hesperetin [cytosol] → Hesperetin [periplasm]

646. Hesperetin diffusion extracellular to periplasm
   Hesperetin [extracellular space] ⇌ Hesperetin [periplasm]

647. Hypoxanthine diffusion extracellular to periplasm
   Hypoxanthine [extracellular space] ⇌ Hypoxanthine [periplasm]

648. Hypoxanthine transport irreversible, periplasmatic
   Hypoxanthine [periplasm] → Hypoxanthine [cytosol]

649. proton diffusion extracellular to periplasm
   H+ [extracellular space] ⇌ H+ [periplasm]

650. ibuprofen acyl glucuronide diffusion extracellular to periplasm
   ibuprofen acyl glucuronide [extracellular space] ⇌ ibuprofen acyl glucuronide [periplasm]

651. Glucuronate transport in via proton symport ibuprofen acyl glucuronide, periplasmatic
   H+ [periplasm] + ibuprofen acyl glucuronide [periplasm] → H+ [cytosol] + ibuprofen acyl glucuronide [cytosol]

652. beta-glucuronidase reaction product export ibuprofen-S, periplasmatic
   ibuprofen-S [cytosol] → ibuprofen-S [periplasm]

653. ibuprofen-S diffusion extracellular to periplasm
   ibuprofen-S [extracellular space] ⇌ ibuprofen-S [periplasm]

654. L-Idonate diffusion extracellular to periplasm
   L-Idonate [extracellular space] ⇌ L-Idonate [periplasm]

655. L-idonate transport via proton symport, reversible, periplasmatic, EC 3.6.3
   H+ [periplasm] + L-Idonate [periplasm] ⇌ H+ [cytosol] + L-Idonate [cytosol]

656. L-isoleucine diffusion extracellular to periplasm
   L-isoleucine [extracellular space] ⇌ L-isoleucine [periplasm]

657. L-isoleucine transport via ABC system, periplasmatic
   ATP [cytosol] + H2O [cytosol] + L-isoleucine [periplasm] → ADP [cytosol] + H+ [cytosol] + L-isoleucine [cytosol] + phosphate [cytosol]

658. L-isoleucine reversible transport via proton symport, periplasmatic
   H+ [periplasm] + L-isoleucine [periplasm] ⇌ H+ [cytosol] + L-isoleucine [cytosol]

659. Indomethacin Glucuronide diffusion extracellular to periplasm
   Indomethacin Glucuronide [extracellular space] ⇌ Indomethacin Glucuronide [periplasm]

660. Glucuronate transport in via proton symport Indomethacin Glucuronide, periplasmatic
   H+ [periplasm] + Indomethacin Glucuronide [periplasm] → H+ [cytosol] + Indomethacin Glucuronide [cytosol]

661. beta-glucuronidase reaction product export Indomethacin, periplasmatic
   Indomethacin [cytosol] → Indomethacin [periplasm]

662. Indomethacin diffusion extracellular to periplasm
   Indomethacin [extracellular space] ⇌ Indomethacin [periplasm]

663. indole-3-acetate diffusion extracellular to periplasm
   indole-3-acetate [extracellular space] ⇌ indole-3-acetate [periplasm]

664. Indole-3-acetate transport in via proton symport reversible, periplasmatic
   H+ [periplasm] + indole-3-acetate [periplasm] ⇌ H+ [cytosol] + indole-3-acetate [cytosol]

665. Indole diffusion extracellular to periplasm
   Indole [extracellular space] ⇌ Indole [periplasm]

666. Indole transport via proton symport, reversible, periplasmatic
   H+ [periplasm] + Indole [periplasm] ⇌ H+ [cytosol] + Indole [cytosol]

667. Inosine diffusion extracellular to periplasm
   Inosine [extracellular space] ⇌ Inosine [periplasm]

668. Inosine Transport in via Proton Symport, Reversible, periplasmatic
   H+ [periplasm] + Inosine [periplasm] ⇌ H+ [cytosol] + Inosine [cytosol]

669. Indanyl Glucuronide M1 diffusion extracellular to periplasm
   Indanyl Glucuronide M1 [extracellular space] ⇌ Indanyl Glucuronide M1 [periplasm]

670. Glucuronate transport in via proton symport Indanyl Glucuronide M1, periplasmatic
   H+ [periplasm] + Indanyl Glucuronide M1 [periplasm] → H+ [cytosol] + Indanyl Glucuronide M1 [cytosol]

671. beta-glucuronidase reaction product export Indinavir, periplasmatic
   Indinavir [cytosol] → Indinavir [periplasm]

672. Indinavir diffusion extracellular to periplasm
   Indinavir [extracellular space] ⇌ Indinavir [periplasm]

673. Isethionic acid diffusion extracellular to periplasm
   Isethionic acid [extracellular space] ⇌ Isethionic acid [periplasm]

674. isethionate transport via ABC system, periplasmatic
   ATP [cytosol] + H2O [cytosol] + Isethionic acid [periplasm] → ADP [cytosol] + H+ [cytosol] + Isethionic acid [cytosol] + phosphate [cytosol]

675. Isoniazid diffusion extracellular to periplasm
   Isoniazid [extracellular space] ⇌ Isoniazid [periplasm]

676. Isoniazid permease, periplasmatic
   Isoniazid [periplasm] ⇌ Isoniazid [cytosol]

677. Isosorbide 5-Mononitrate 2-Beta-D-Glucuronide diffusion extracellular to periplasm
   Isosorbide 5-Mononitrate 2-Beta-D-Glucuronide [extracellular space] ⇌ Isosorbide 5-Mononitrate 2-Beta-D-Glucuronide [periplasm]

678. Glucuronate transport in via proton symport Isosorbide 5-Mononitrate 2-Beta-D-Glucuronide, periplasmatic
   H+ [periplasm] + Isosorbide 5-Mononitrate 2-Beta-D-Glucuronide [periplasm] → H+ [cytosol] + Isosorbide 5-Mononitrate 2-Beta-D-Glucuronide [cytosol]

679. beta-glucuronidase reaction product export Isosorbide 5-Mononitrate, periplasmatic
   Isosorbide 5-Mononitrate [cytosol] → Isosorbide 5-Mononitrate [periplasm]

680. Isosorbide 5-Mononitrate  diffusion extracellular to periplasm
   Isosorbide 5-Mononitrate [extracellular space] ⇌ Isosorbide 5-Mononitrate [periplasm]

681. Ketoprofen Glucuronide diffusion extracellular to periplasm
   Ketoprofen Glucuronide [extracellular space] ⇌ Ketoprofen Glucuronide [periplasm]

Subsystem: Transport, periplasmatic